# Glutathione metabolism - Brachybacterium sp. NBEC-018
KEGG pathway brha00480
Organism: Brachybacterium sp. NBEC-018 (Prokaryotes > Bacteria > Actinomycetota > Brachybacterium)
Projected from a reference pathway through KEGG orthologs, so not all of it need apply to this organism.
Only part of this genome's gene assignments is listed here.
Class: Metabolism > Metabolism of other amino acids

[Reactions]
* Glutathione => Glutathione disulfide. Hydrogen peroxide + 2 Glutathione <=> Glutathione disulfide + 2 H2O (R00274, EC 1.11.1.9). Catalysed by glutathione peroxidase: NLU66_04090.
* Cys-Gly => Glycine + L-Cysteine. Cys-Gly + H2O <=> L-Cysteine + Glycine (R00899, EC 3.4.11.2). Catalysed by aminopeptidase N: pepN (NLU66_14280).
* R-S-Cysteinylglycine => S-Substituted L-cysteine + Glycine. R-S-Cysteinylglycine + H2O <=> S-Substituted L-cysteine + Glycine (R04951, EC 3.4.11.2). Catalysed by aminopeptidase N: pepN.
* NADP+ => NADPH. 6-Phospho-D-gluconate + NADP+ <=> D-Ribulose 5-phosphate + CO2 + NADPH + H+ (R01528, EC 1.1.1.44). Catalysed by 6-phosphogluconate dehydrogenase: gndA (NLU66_16185).
* NADP+ => NADPH. beta-D-Glucose 6-phosphate + NADP+ <=> D-Glucono-1,5-lactone 6-phosphate + NADPH + H+ (R02736, EC 1.1.1.363, 1.1.1.49). Catalysed by glucose-6-phosphate 1-dehydrogenase: zwf (NLU66_12370).
